Chlorocyclohexane and chlorobenzene degradation in an organism or community that the file does not name
Subsystem of Pseudomonas_SEED_model (YongNie-PKU/GSMM-models), a genome-scale metabolic model of an organism or community that the file does not name. It holds 4 reactions and 3 genes.
The model file names no subsystems; reactions are grouped by the subsystem or pathway that their identifiers have in BiGG, VMH, KEGG or MetaCyc, so a group may be only a fragment of its pathway.

1. cis 2 Chloro 4 carboxymethylenebut 2 en 1 4 olide cis trans isomerase, EC 5.2.1.10
   cis-2-Chlorodienelactone <=> trans-2-Chlorodienelactone  (cytosol_0)
   Genes: QKJ34390.1

2. 2,4-dichlorophenol,NADPH:oxygen oxidoreductase(6-hydroxylating), EC 1.14.13.20
   NADPH + O2 + H+ + 2,4-Dichlorophenol <=> H2O + NADP + 3,5-Dichlorocatechol  (cytosol_0)
   Genes: QKJ35243.1

3. 4 chlorophenol NADPH oxygen oxidoreductase 6 hydroxylating, EC 1.14.13.-, 1.14.13.20, 1.14.13.7
   NADPH + O2 + H+ + p-Chlorophenol <=> H2O + NADP + 4-Chlorocatechol  (cytosol_0)
   Genes: QKJ35243.1

4. rxn03706, EC 1.13.11.2
   O2 + 4-Chlorocatechol <=> H+ + 5-Chloro-2-hydroxymuconic semialdehyde  (cytosol_0)
   Genes: QKJ37194.1

Genes: QKJ34390.1, QKJ35243.1, QKJ37194.1